Path2Models BMID000000141862: Sesquiterpenoid and triterpenoid biosynthesis
Organism: Bacillus thuringiensis subsp. konkukian (strain 97-27)
3 reactions and 2 genes.
The model assigns no subsystems; reactions are grouped by the KEGG pathway of their KEGG reaction, so a group may be only a fragment of its pathway. Arrows are two-way because the pipeline did not curate directions.

reaction | equation | compartment | EC | gene rule | PMID
MNXR7569_i: squalene mutase (cyclizing) | squalene <=> hop-22(29)-ene | intracellular | 5.4.99.17 | BT9727_3315 or MetaCyc_GJID_3391_MONOMER | -
MNXR7570_i: squalene mutase (cyclizing) | H2O + squalene <=> hopan-22-ol | intracellular | 4.2.1.129, 5.4.99.17 | BT9727_3315 | -
MNXR7098_i: 2-trans,6-trans-farnesol:NADP+ 1-oxidoreductase | H(+) + (2E,6E)-farnesal + NADPH <=> (2E,6E)-farnesol + NADP(+) | intracellular | 1.1.1.216 | - | -

Genes: BT9727_3315, MetaCyc_GJID_3391_MONOMER